One subsystem of AGORA2 Escherichia coli P0304777 4, a genome-scale metabolic model of Escherichia coli P0304777 4, version 2.01: 13 reactions and 14 genes.

1. N-Acetylneuraminate lyase, EC 4.1.3.3
   N-acetylneuraminate => N-acetyl-D-mannosamine + Pyruvate  (cytosol)
   Genes: ECP03047774_RS17580

2. N-Acetyl-D-Mannosamine Kinase, EC 2.7.1.60
   N-acetyl-D-mannosamine + ATP => N-acetyl-D-mannosamine 6-phosphate(2-) + ADP + H+  (cytosol)
   Genes: ECP03047774_RS17565

3. N-acetylmannosamine 6-phosphate epimerase, EC 5.1.3.9
   N-acetyl-D-mannosamine 6-phosphate(2-) <=> N-acetyl-D-glucosamine 6-phosphate(2-)  (cytosol)
   Genes: ECP03047774_RS17570

4. N-Acetylglucosamine-6-Phosphate Deacetylase, EC 3.5.1.25
   N-acetyl-D-glucosamine 6-phosphate(2-) + H2O => Acetate + D-Glucosamine 6-phosphate  (cytosol)
   Genes: ECP03047774_RS03165

5. Glucosamine-6-Phosphate Deaminase, EC 3.5.99.6
   D-Glucosamine 6-phosphate + H2O => D-Fructose 6-phosphate + Ammonium  (cytosol)
   Genes: ECP03047774_RS03170

6. Glutamine-Fructose-6-Phosphate Transaminase, EC 2.6.1.16
   D-Fructose 6-phosphate + L-glutamine => D-Glucosamine 6-phosphate + L-glutamate  (cytosol)
   Genes: 1116166.3.4030.peg

7. UDP-N-acetyl-D-glucosamine 2-epimerase (Hydrolysis), EC 3.2.1.183, 5.1.3.14, 5.1.3.7
   H2O + UDP-N-acetyl-alpha-D-glucosamine(2-) <=> N-acetyl-D-mannosamine + H+ + UDP  (cytosol)
   Genes: ECP03047774_RS20570

8. UDP-N-Acetylglucosamine Diphosphorylase, EC 2.7.7.23
   N-Acetyl-D-glucosamine 1-phosphate + H+ + UTP => Diphosphate + UDP-N-acetyl-alpha-D-glucosamine(2-)  (cytosol)
   Genes: 1116166.3.4031_5_4.peg

9. UDP-N-acetylglucosamine 2-epimerase, EC 5.1.3.14
   UDP-N-acetyl-alpha-D-glucosamine(2-) <=> UDP-N-acetyl-D-mannosamine  (cytosol)
   Genes: ECP03047774_RS20570

10. UDP-N-acetyl-D-mannosamine oxidoreductase, EC 1.1.1.336
   H2O + 2 NAD+ + UDP-N-acetyl-D-mannosamine => 3 H+ + 2 NADH + UDP-N-acetyl-D-mannosaminouronate  (cytosol)
   Genes: ECP03047774_RS20575

11. UDP-N-Acetylglucosamine 4-Epimerase, EC 5.1.3.7
   UDP-N-acetyl-alpha-D-glucosamine(2-) <=> UDP-N-acetyl-D-galactosamine(2-)  (cytosol)
   Genes: ECP03047774_RS03580 or (ECP03047774_RS11015 or ECP03047774_RS03580 or ECP03047774_RS11025)

12. UDP-N-acetylglucosamine acyltransferase, EC 2.3.1.129
   (R)-3-Hydroxytetradecanoyl-[acyl-carrier protein] + UDP-N-acetyl-alpha-D-glucosamine(2-) <=> acyl carrier protein + UDP-3-O-(3-hydroxytetradecanoyl)-N-acetylglucosamine  (cytosol)
   Genes: ECP03047774_RS00915

13. UDP-N-acetylglucosamine 1-carboxyvinyltransferase (EC 2.5.1.7)
   Phosphoenolpyruvate + UDP-N-acetyl-alpha-D-glucosamine(2-) <=> phosphate + UDP-N-acetyl-3-O-(1-carboxyvinyl)-D-glucosamine  (cytosol)
   Genes: ECP03047774_RS17430

Subsystem: Aminosugar metabolism